task4_part1 (Omid-SH/COBRA-toolbox): Cell Envelope Biosynthesis
Organism: an organism or community that the file does not name
134 reactions.
The model file names no subsystems; reactions are grouped by the subsystem or pathway that their identifiers have in BiGG, VMH, KEGG or MetaCyc, so a group may be only a fragment of its pathway.

- Acetoacetyl-ACP + H+ + NADPH ⇌ (3R)-3-Hydroxyacyl-[acyl-carrier protein] + NADP+ in the cytosol. 3-oxoacyl-[acyl-carrier-protein] reductase (n-C4:0) (EC 1.1.1.100), no gene assigned.
- (3R)-3-Hydroxyacyl-[acyl-carrier protein] → But-2-enoyl-[acyl-carrier protein] + H2O in the cytosol. 3-hydroxyacyl-[acyl-carrier-protein] dehydratase (n-C4:0) (EC 4.2.1.58), no gene assigned.
- But-2-enoyl-[acyl-carrier protein] + H+ + NADH → Butyryl-ACP (n-C4:0ACP) + NAD+ in the cytosol. Enoyl-[acyl-carrier-protein] reductase (NADH) (n-C4:0) (EC 2.3.1.-), no gene assigned.
- Butyryl-ACP (n-C4:0ACP) + H+ + Malonyl-[acyl-carrier protein] → 3-Oxohexanoyl-[acyl-carrier protein] + ACP + CO2 in the cytosol. 3-oxoacyl-[acyl-carrier-protein] synthase (n-C6:0) (EC 2.3.1.86), no gene assigned.
- 3-Oxohexanoyl-[acyl-carrier protein] + H+ + NADPH ⇌ (R)-3-Hydroxyhexanoyl-[acyl-carrier protein] + NADP+ in the cytosol. 3-oxoacyl-[acyl-carrier-protein] reductase (n-C6:0) (EC 1.1.1.100, 2.3.1.-, 2.3.1.85), no gene assigned.
- (R)-3-Hydroxyhexanoyl-[acyl-carrier protein] → Trans-Hex-2-enoyl-[acyl-carrier protein] + H2O in the cytosol. 3-hydroxyacyl-[acyl-carrier-protein] dehydratase (n-C6:0) (EC 2.3.1.-, 2.3.1.85, 2.3.1.86), no gene assigned.
- H+ + NADH + Trans-Hex-2-enoyl-[acyl-carrier protein] → Hexanoyl-ACP (n-C6:0ACP) + NAD+ in the cytosol. Enoyl-[acyl-carrier-protein] reductase (NADH) (n-C6:0) (EC 2.3.1.-), no gene assigned.
- Hexanoyl-ACP (n-C6:0ACP) + H+ + Malonyl-[acyl-carrier protein] → 3-Oxooctanoyl-[acyl-carrier protein] + ACP + CO2 in the cytosol. 3-oxoacyl-[acyl-carrier-protein] synthase (n-C8:0) (EC 2.3.1.86), no gene assigned.
- 3-Oxooctanoyl-[acyl-carrier protein] + H+ + NADPH ⇌ (R)-3-Hydroxyoctanoyl-[acyl-carrier protein] + NADP+ in the cytosol. 3-oxoacyl-[acyl-carrier-protein] reductase (n-C8:0) (EC 1.1.1.100, 2.3.1.-, 2.3.1.85), no gene assigned.
- (R)-3-Hydroxyoctanoyl-[acyl-carrier protein] → Trans-Oct-2-enoyl-[acyl-carrier protein] + H2O in the cytosol. 3-hydroxyacyl-[acyl-carrier-protein] dehydratase (n-C8:0) (EC 2.3.1.-, 2.3.1.85, 2.3.1.86), no gene assigned.
- H+ + NADH + Trans-Oct-2-enoyl-[acyl-carrier protein] → NAD+ + Octanoyl-ACP (n-C8:0ACP) in the cytosol. Enoyl-[acyl-carrier-protein] reductase (NADH) (n-C8:0) (EC 2.3.1.-), no gene assigned.
- Malonyl-[acyl-carrier protein] + Octanoyl-ACP (n-C8:0ACP) + H+ → ACP + CO2 + 3-Oxodecanoyl-[acyl-carrier protein] in the cytosol. 3-oxoacyl-[acyl-carrier-protein] synthase (n-C10:0) (EC 2.3.1.86), no gene assigned.
- 3-Oxodecanoyl-[acyl-carrier protein] + H+ + NADPH ⇌ (R)-3-Hydroxydecanoyl-[acyl-carrier protein] + NADP+ in the cytosol. 3-oxoacyl-[acyl-carrier-protein] reductase (n-C10:0) (EC 1.1.1.100, 2.3.1.-, 2.3.1.85), no gene assigned.
- (R)-3-Hydroxydecanoyl-[acyl-carrier protein] → Trans-Dec-2-enoyl-[acyl-carrier protein] + H2O in the cytosol. 3-hydroxyacyl-[acyl-carrier-protein] dehydratase (n-C10:0) (EC 2.3.1.-, 2.3.1.85, 2.3.1.86), no gene assigned.
- H+ + NADH + Trans-Dec-2-enoyl-[acyl-carrier protein] → Decanoyl-ACP (n-C10:0ACP) + NAD+ in the cytosol. Enoyl-[acyl-carrier-protein] reductase (NADH) (n-C10:0) (EC 2.3.1.-), no gene assigned.
- Decanoyl-ACP (n-C10:0ACP) + H+ + Malonyl-[acyl-carrier protein] → 3-Oxododecanoyl-[acyl-carrier protein] + ACP + CO2 in the cytosol. 3-oxoacyl-[acyl-carrier-protein] synthase (n-C12:0) (EC 2.3.1.86), no gene assigned.
- 3-Oxododecanoyl-[acyl-carrier protein] + H+ + NADPH ⇌ (R)-3-Hydroxydodecanoyl-[acyl-carrier protein] + NADP+ in the cytosol. 3-oxoacyl-[acyl-carrier-protein] reductase (n-C12:0) (EC 1.1.1.100, 2.3.1.-, 2.3.1.85), no gene assigned.
- (R)-3-Hydroxydodecanoyl-[acyl-carrier protein] → Trans-Dodec-2-enoyl-[acyl-carrier protein] + H2O in the cytosol. 3-hydroxyacyl-[acyl-carrier-protein] dehydratase (n-C12:0) (EC 2.3.1.-, 2.3.1.85, 2.3.1.86), no gene assigned.
- H+ + NADH + Trans-Dodec-2-enoyl-[acyl-carrier protein] → Dodecanoyl-ACP (n-C12:0ACP) + NAD+ in the cytosol. Enoyl-[acyl-carrier-protein] reductase (NADH) (n-C12:0) (EC 2.3.1.-), no gene assigned.
- Dodecanoyl-ACP (n-C12:0ACP) + H+ + Malonyl-[acyl-carrier protein] → 3-Oxotetradecanoyl-[acyl-carrier protein] + ACP + CO2 in the cytosol. 3-oxoacyl-[acyl-carrier-protein] synthase (n-C14:0) (EC 2.3.1.86), no gene assigned.
- 3-Oxotetradecanoyl-[acyl-carrier protein] + H+ + NADPH ⇌ (R)-3-Hydroxytetradecanoyl-[acyl-carrier protein] + NADP+ in the cytosol. 3-oxoacyl-[acyl-carrier-protein] reductase (n-C14:0) (EC 1.1.1.100, 2.3.1.-, 2.3.1.85), no gene assigned.
- (R)-3-Hydroxytetradecanoyl-[acyl-carrier protein] → Trans-Tetradec-2-enoyl-[acyl-carrier protein] + H2O in the cytosol. 3-hydroxyacyl-[acyl-carrier-protein] dehydratase (n-C14:0) (EC 2.3.1.-, 2.3.1.85, 2.3.1.86), no gene assigned.
- H+ + NADH + Trans-Tetradec-2-enoyl-[acyl-carrier protein] → Myristoyl-ACP (n-C14:0ACP) + NAD+ in the cytosol. Enoyl-[acyl-carrier-protein] reductase (NADH) (n-C14:0) (EC 2.3.1.-), no gene assigned.
- Myristoyl-ACP (n-C14:0ACP) + H+ + Malonyl-[acyl-carrier protein] → 3-Oxohexadecanoyl-[acyl-carrier protein] + ACP + CO2 in the cytosol. 3-oxoacyl-[acyl-carrier-protein] synthase (n-C16:0) (EC 2.3.1.86), no gene assigned.
- 3-Oxohexadecanoyl-[acyl-carrier protein] + H+ + NADPH ⇌ R-3-hydroxypalmitoyl-[acyl-carrier protein] + NADP+ in the cytosol. 3-oxoacyl-[acyl-carrier-protein] reductase (n-C16:0) (EC 1.1.1.100, 2.3.1.-, 2.3.1.85), no gene assigned.
- R-3-hydroxypalmitoyl-[acyl-carrier protein] → Trans-Hexadec-2-enoyl-[acyl-carrier protein] + H2O in the cytosol. 3-hydroxyacyl-[acyl-carrier-protein] dehydratase (n-C16:0) (EC 2.3.1.-, 2.3.1.85, 2.3.1.86), no gene assigned.
- H+ + NADH + Trans-Hexadec-2-enoyl-[acyl-carrier protein] → NAD+ + Palmitoyl-ACP (n-C16:0ACP) in the cytosol. Enoyl-[acyl-carrier-protein] reductase (NADH) (n-C16:0) (EC 1.3.1.9), no gene assigned.
- Palmitoyl-ACP (n-C16:0ACP) + H+ + Malonyl-[acyl-carrier protein] → 3-Oxooctadecanoyl-[acyl-carrier protein] + ACP + CO2 in the cytosol. 3-oxoacyl-[acyl-carrier-protein] synthase (n-C18:0) (EC 2.3.1.41), no gene assigned.
- 3-Oxooctadecanoyl-[acyl-carrier protein] + H+ + NADPH ⇌ (R)-3-Hydroxyoctadecanoyl-[acyl-carrier protein] + NADP+ in the cytosol. 3-oxoacyl-[acyl-carrier-protein] reductase (n-C18:0) (EC 1.1.1.100), no gene assigned.
- (R)-3-Hydroxyoctadecanoyl-[acyl-carrier protein] → Trans-octadec-2-enoyl-[acyl-carrier protein] + H2O in the cytosol. 3-hydroxyacyl-[acyl-carrier-protein] dehydratase (n-C18:0) (EC 2.3.1.-, 4.2.1.-, 4.2.1.61), no gene assigned.
- H+ + NADH + Trans-octadec-2-enoyl-[acyl-carrier protein] → NAD+ + Octadecanoyl-ACP (n-C18:0ACP) in the cytosol. Enoyl-[acyl-carrier-protein] reductase (NADH) (n-C18:0) (EC 1.3.1.9), no gene assigned.
- H+ + NADPH + Trans-octadec-2-enoyl-[acyl-carrier protein] → NADP+ + Octadecanoyl-ACP (n-C18:0ACP) in the cytosol. Enoyl-[acyl-carrier-protein] reductase (NADPH) (n-C18:0) (EC 1.3.1.10), no gene assigned.
- ACP + ATP C10H12N5O13P3 + Tetradecanoate (n-C14:0) → AMP C10H12N5O7P + Myristoyl-ACP (n-C14:0ACP) + Diphosphate in the cytosol. Acyl-[acyl-carrier-protein] synthetase (n-C14:0) (EC 6.2.1.20), no gene assigned.
- H2O + Myristoyl-ACP (n-C14:0ACP) → ACP + H+ + Tetradecanoate (n-C14:0) in the cytosol. Fatty-acyl-ACP hydrolase (EC 3.1.2.14), no gene assigned.
- ACP + ATP C10H12N5O13P3 + Tetradecenoate (n-C14:1) → AMP C10H12N5O7P + Diphosphate + Cis-tetradec-7-enoyl-[acyl-carrier protein] (n-C14:1) in the cytosol. Acyl-[acyl-carrier-protein] synthetase  (n-C14:1) (EC 6.2.1.20), no gene assigned.
- Cis-tetradec-7-enoyl-[acyl-carrier protein] (n-C14:1) + H+ + Malonyl-[acyl-carrier protein] → 3-oxo-cis-palm-9-eoyl-[acyl-carrier protein] + ACP + CO2 in the cytosol. 3-oxoacyl-[acyl-carrier-protein] synthase (n-C16:1) (EC 2.3.1.41), no gene assigned.
- 3-oxo-cis-palm-9-eoyl-[acyl-carrier protein] + H+ + NADPH → (R)-3-hydroxy-cis-palm-9-eoyl-[acyl-carrier protein] + NADP+ in the cytosol. 3-oxoacyl-[acyl-carrier-protein] reductase (n-C16:1) (EC 1.1.1.100), no gene assigned.
- (R)-3-hydroxy-cis-palm-9-eoyl-[acyl-carrier protein] → Trans-3-cis-9-palmitoleoyl-[acyl-carrier protein] + H2O in the cytosol. 3-hydroxyacyl-[acyl-carrier-protein] dehydratase (n-C16:1) (EC 4.2.1.61), no gene assigned.
- H+ + NADH + Trans-3-cis-9-palmitoleoyl-[acyl-carrier protein] → Cis-hexadec-9-enoyl-[acyl-carrier protein] (n-C16:1) + NAD+ in the cytosol. Enoyl-[acyl-carrier-protein] reductase (NADH) (n-C16:1) (EC 1.3.1.9), no gene assigned.
- Cis-hexadec-9-enoyl-[acyl-carrier protein] (n-C16:1) + H+ + Malonyl-[acyl-carrier protein] → 3-oxo-cis-vacc-11-enoyl-[acyl-carrier protein] + ACP + CO2 in the cytosol. 3-oxoacyl-[acyl-carrier-protein] synthase (n-C18:1) (EC 2.3.1.179), no gene assigned.
- 3-oxo-cis-vacc-11-enoyl-[acyl-carrier protein] + H+ + NADPH → (R)-3-hydroxy-cis-vacc-11-enoyl-[acyl-carrier protein] + NADP+ in the cytosol. 3-oxoacyl-[acyl-carrier-protein] reductase (n-C18:1) (EC 1.1.1.100), no gene assigned.
- (R)-3-hydroxy-cis-vacc-11-enoyl-[acyl-carrier protein] → Trans-3-cis-11-vacceoyl-[acyl-carrier protein] + H2O in the cytosol. 3-hydroxyacyl-[acyl-carrier-protein] dehydratase (n-C18:1) (EC 4.2.1.61), no gene assigned.
- H+ + NADH + Trans-3-cis-11-vacceoyl-[acyl-carrier protein] → NAD+ + Cis-octadec-11-enoyl-[acyl-carrier protein] (n-C18:1) in the cytosol. Enoyl-[acyl-carrier-protein] reductase (NADH) (n-C18:1) (EC 1.3.1.9), no gene assigned.
- H+ + NADPH + Trans-3-cis-11-vacceoyl-[acyl-carrier protein] → NADP+ + Cis-octadec-11-enoyl-[acyl-carrier protein] (n-C18:1) in the cytosol. Enoyl-[acyl-carrier-protein] reductase (NADPH) (n-C18:1) (EC 1.3.1.10), no gene assigned.
- ACP + ATP C10H12N5O13P3 + Hexadecanoate (n-C16:0) → AMP C10H12N5O7P + Palmitoyl-ACP (n-C16:0ACP) + Diphosphate in the cytosol. Acyl-[acyl-carrier-protein] synthetase  (n-C16:0) (EC 6.2.1.20), no gene assigned.
- H2O + Palmitoyl-ACP (n-C16:0ACP) → ACP + H+ + Hexadecanoate (n-C16:0) in the cytosol. Fatty-acyl-ACP hydrolase (EC 3.1.2.14), no gene assigned.
- ACP + ATP C10H12N5O13P3 + Hexadecenoate (n-C16:1) → AMP C10H12N5O7P + Cis-hexadec-9-enoyl-[acyl-carrier protein] (n-C16:1) + Diphosphate in the cytosol. Acyl-[acyl-carrier-protein] synthetase  (n-C16:1), no gene assigned.
- H2O + Cis-hexadec-9-enoyl-[acyl-carrier protein] (n-C16:1) → ACP + H+ + Hexadecenoate (n-C16:1) in the cytosol. Fatty-acyl-ACP hydrolase (EC 3.1.2.14), no gene assigned.
- ACP + ATP C10H12N5O13P3 + Octadecenoate (n-C18:1) → Cis-octadec-11-enoyl-[acyl-carrier protein] (n-C18:1) + AMP C10H12N5O7P + Diphosphate in the cytosol. Acyl-[acyl-carrier-protein] synthetase  (n-C18:1), no gene assigned.
- ACP + ATP C10H12N5O13P3 + Octadecanoate (n-C18:0) → Octadecanoyl-ACP (n-C18:0ACP) + AMP C10H12N5O7P + Diphosphate in the cytosol. Acyl-[acyl-carrier-protein] synthetase  (n-C18:0) (EC 6.2.1.20), no gene assigned.
- ACP + ATP C10H12N5O13P3 + Dodecanoate (n-C12:0) → AMP C10H12N5O7P + Dodecanoyl-ACP (n-C12:0ACP) + Diphosphate in the cytosol. Acyl-[acyl-carrier-protein] synthetase  (n-C12:0) (EC 6.2.1.), no gene assigned.
- Dodecanoyl-ACP (n-C12:0ACP) + H2O → ACP + Dodecanoate (n-C12:0) + H+ in the cytosol. Fatty-acyl-ACP hydrolase (EC 3.1.2.21), no gene assigned.
- Decanoate (n-C10:0) + ACP + ATP C10H12N5O13P3 → AMP C10H12N5O7P + Decanoyl-ACP (n-C10:0ACP) + Diphosphate in the cytosol. Acyl-[acyl-carrier-protein] synthetase  (n-C10:0) (EC 6.2.1.20), no gene assigned.
- Decanoyl-ACP (n-C10:0ACP) + H2O → ACP + Decanoate (n-C10:0) + H+ in the cytosol. Fatty-acyl-ACP hydrolase (EC 3.1.2.21), no gene assigned.
- Octanoate (n-C8:0) + ACP + ATP C10H12N5O13P3 → AMP C10H12N5O7P + Octanoyl-ACP (n-C8:0ACP) + Diphosphate in the cytosol. Acyl-[acyl-carrier-protein] synthetase  (n-C8:0) (EC 6.2.1.), no gene assigned.
- H2O + Octanoyl-ACP (n-C8:0ACP) → ACP + H+ + Octanoate (n-C8:0) in the cytosol. Fatty-acyl-ACP hydrolase (EC 3.1.2.21), no gene assigned.
- H+ + NADPH + Trans-3-cis-9-palmitoleoyl-[acyl-carrier protein] → Cis-hexadec-9-enoyl-[acyl-carrier protein] (n-C16:1) + NADP+ in the cytosol. Enoyl-[acyl-carrier-protein] reductase (NADPH) (n-C16:1) (EC 1.3.1.10), no gene assigned.
- H2O + Cis-tetradec-7-enoyl-[acyl-carrier protein] (n-C14:1) → ACP + H+ + Tetradecenoate (n-C14:1) in the cytosol. Fatty-acyl-ACP hydrolase (EC 3.1.2.14), no gene assigned.
- H+ + NADPH + Trans-Hexadec-2-enoyl-[acyl-carrier protein] → NADP+ + Palmitoyl-ACP (n-C16:0ACP) in the cytosol. Enoyl-[acyl-carrier-protein] reductase (NADPH) (n-C16:0) (EC 1.3.1.10), no gene assigned.
- H+ + NADPH + Trans-Tetradec-2-enoyl-[acyl-carrier protein] → Myristoyl-ACP (n-C14:0ACP) + NADP+ in the cytosol. Enoyl-[acyl-carrier-protein] reductase (NADPH) (n-C14:0) (EC 2.3.1.86), no gene assigned.
- H+ + NADPH + Trans-Dodec-2-enoyl-[acyl-carrier protein] → Dodecanoyl-ACP (n-C12:0ACP) + NADP+ in the cytosol. Enoyl-[acyl-carrier-protein] reductase (NADPH) (n-C12:0) (EC 2.3.1.86), no gene assigned.
- H+ + NADPH + Trans-Dec-2-enoyl-[acyl-carrier protein] → Decanoyl-ACP (n-C10:0ACP) + NADP+ in the cytosol. Enoyl-[acyl-carrier-protein] reductase (NADPH) (n-C10:0) (EC 2.3.1.86), no gene assigned.
- Trans-Dec-2-enoyl-[acyl-carrier protein] ⇌ Cis-dec-3-enoyl-[acyl-carrier protein] (n-C10:1) in the cytosol. Trans-2-decenoyl-ACP isomerase, no gene assigned.
- Cis-dec-3-enoyl-[acyl-carrier protein] (n-C10:1) + H+ + Malonyl-[acyl-carrier protein] → 3-oxo-cis-dodec-5-enoyl-[acyl-carrier protein] + ACP + CO2 in the cytosol. 3-oxoacyl-[acyl-carrier-protein] synthase (n-C12:1) (EC 2.3.1.41), no gene assigned.
- 3-oxo-cis-dodec-5-enoyl-[acyl-carrier protein] + H+ + NADPH → (R)-3-hydroxy-cis-dodec-5-enoyl-[acyl-carrier protein] + NADP+ in the cytosol. 3-oxoacyl-[acyl-carrier-protein] reductase (n-C12:1) (EC 1.1.1.100), no gene assigned.
- (R)-3-hydroxy-cis-dodec-5-enoyl-[acyl-carrier protein] → Trans-3-cis-5-dodecenoyl-[acyl-carrier protein] + H2O in the cytosol. 3-hydroxyacyl-[acyl-carrier-protein] dehydratase (n-C12:1) (EC 4.2.1.61), no gene assigned.
- H+ + NADH + Trans-3-cis-5-dodecenoyl-[acyl-carrier protein] → Cis-dodec-5-enoyl-[acyl-carrier protein] (n-C12:1) + NAD+ in the cytosol. Enoyl-[acyl-carrier-protein] reductase (NADH) (n-C12:1) (EC 1.3.1.9), no gene assigned.
- Cis-dodec-5-enoyl-[acyl-carrier protein] (n-C12:1) + H+ + Malonyl-[acyl-carrier protein] → 3-oxo-cis-myristol-7-eoyl-[acyl-carrier protein] + ACP + CO2 in the cytosol. 3-oxoacyl-[acyl-carrier-protein] synthase (n-C14:1) (EC 2.3.1.41), no gene assigned.
- 3-oxo-cis-myristol-7-eoyl-[acyl-carrier protein] + H+ + NADPH → (R)-3-hydroxy-cis-myristol-7-eoyl-[acyl-carrier protein] + NADP+ in the cytosol. 3-oxoacyl-[acyl-carrier-protein] reductase (n-C14:1) (EC 1.1.1.100), no gene assigned.
- (R)-3-hydroxy-cis-myristol-7-eoyl-[acyl-carrier protein] → Trans-3-cis-7-myristoleoyl-[acyl-carrier protein] + H2O in the cytosol. 3-hydroxyacyl-[acyl-carrier-protein] dehydratase (n-C14:1) (EC 4.2.1.61), no gene assigned.
- H+ + NADH + Trans-3-cis-7-myristoleoyl-[acyl-carrier protein] → NAD+ + Cis-tetradec-7-enoyl-[acyl-carrier protein] (n-C14:1) in the cytosol. Enoyl-[acyl-carrier-protein] reductase (NADH) (n-C14:1) (EC 1.3.1.9), no gene assigned.
- H+ + NADPH + Trans-3-cis-7-myristoleoyl-[acyl-carrier protein] → NADP+ + Cis-tetradec-7-enoyl-[acyl-carrier protein] (n-C14:1) in the cytosol. Enoyl-[acyl-carrier-protein] reductase (NADPH) (n-C14:1) (EC 1.3.1.10), no gene assigned.
- H+ + NADPH + Trans-3-cis-5-dodecenoyl-[acyl-carrier protein] → Cis-dodec-5-enoyl-[acyl-carrier protein] (n-C12:1) + NADP+ in the cytosol. Enoyl-[acyl-carrier-protein] reductase (NADPH) (n-C12:1) (EC 1.3.1.10), no gene assigned.
- H+ + NADPH + Trans-Oct-2-enoyl-[acyl-carrier protein] → NADP+ + Octanoyl-ACP (n-C8:0ACP) in the cytosol. Enoyl-[acyl-carrier-protein] reductase (NADPH) (n-C8:0) (EC 2.3.1.86), no gene assigned.
- H+ + NADPH + Trans-Hex-2-enoyl-[acyl-carrier protein] → Hexanoyl-ACP (n-C6:0ACP) + NADP+ in the cytosol. Enoyl-[acyl-carrier-protein] reductase (NADPH) (n-C6:0) (EC 2.3.1.86), no gene assigned.
- But-2-enoyl-[acyl-carrier protein] + H+ + NADPH → Butyryl-ACP (n-C4:0ACP) + NADP+ in the cytosol. Enoyl-[acyl-carrier-protein] reductase (NADPH) (n-C4:0) (EC 2.3.1.86), no gene assigned.
- 2 ala-D + ATP C10H12N5O13P3 ⇌ ADP C10H12N5O10P2 + D-Alanyl-D-alanine + H+ + Phosphate in the cytosol. D-alanine-D-alanine ligase (reversible) (EC 6.3.2.4), no gene assigned.
- D-Alanyl-D-alanine + ATP C10H12N5O13P3 + UDP-N-acetylmuramoyl-L-alanyl-D-gamma-glutamyl-meso-2,6-diaminopimelate → ADP C10H12N5O10P2 + H+ + Phosphate + UDP-N-acetylmuramoyl-L-alanyl-D-glutamyl-meso-2,6-diaminopimeloyl-D-alanyl-D-alanine in the cytosol. UDP-N-acetylmuramoyl-L-alanyl-D-glutamyl-meso-2,6-diaminopimeloyl-D-alanyl-D-alanine synthetase (EC 6.3.2.10), no gene assigned.
- UDP-N-acetylmuramoyl-L-alanyl-D-glutamyl-meso-2,6-diaminopimeloyl-D-alanyl-D-alanine + Undecaprenyl phosphate → Undecaprenyl-diphospho-N-acetylmuramoyl-L-alanyl-D-glutamyl-meso-2,6-diaminopimeloyl-D-alanyl-D-alanine + UMP C9H11N2O9P in the cytosol. Phospho-N-acetylmuramoyl-pentapeptide-transferase (meso-2,6-diaminopimelate) (EC 2.7.8.13), no gene assigned.
- UDP-N-acetyl-D-glucosamine + Undecaprenyl-diphospho-N-acetylmuramoyl-L-alanyl-D-glutamyl-meso-2,6-diaminopimeloyl-D-alanyl-D-alanine → H+ + Undecaprenyl-diphospho-N-acetylmuramoyl-(N-acetylglucosamine)-L-ala-D-glu-meso-2,6-diaminopimeloyl-D-ala-D-ala + UDP C9H11N2O12P2 in the cytosol. UDP-N-acetylglucosamine-N-acetylmuramyl-(pentapeptide)pyrophosphoryl-undecaprenol N-acetylglucosamine transferase (EC 2.4.1.227), no gene assigned.
- Ethanolamine → Acetaldehyde + Ammonium in the cytosol. Ethanolamine ammonia-lyase (EC 4.3.1.7), no gene assigned.
- ATP C10H12N5O13P3 [cytosol] + CoA [cytosol] + Decanoate (n-C10:0) [periplasm] + H+ [periplasm] → AMP C10H12N5O7P [cytosol] + Decanoyl-CoA (n-C10:0CoA) [cytosol] + H+ [cytosol] + Diphosphate [cytosol]. Fatty-acid-CoA ligase (decanoate transport via vectoral Co-A coupling), no gene assigned.
- Decanoyl-CoA (n-C10:0CoA) + H2O → CoA + Decanoate (n-C10:0) + H+ in the cytosol. Fatty-acid-CoA thioesterase (decanoate) (EC 3.1.2.2), no gene assigned.
- ATP C10H12N5O13P3 [cytosol] + CoA [cytosol] + Dodecanoate (n-C12:0) [periplasm] + H+ [periplasm] → AMP C10H12N5O7P [cytosol] + Dodecanoyl-CoA (n-C12:0CoA) [cytosol] + H+ [cytosol] + Diphosphate [cytosol]. Fatty-acid-CoA ligase (dodecanoate transport via vectoral Co-A coupling), no gene assigned.
- Dodecanoyl-CoA (n-C12:0CoA) + H2O → CoA + Dodecanoate (n-C12:0) + H+ in the cytosol. Fatty-acid-CoA thioesterase (dodecanoate) (EC 3.1.2.2), no gene assigned.
- Tetradecanoate (n-C14:0) [periplasm] + ATP C10H12N5O13P3 [cytosol] + CoA [cytosol] + H+ [periplasm] → AMP C10H12N5O7P [cytosol] + H+ [cytosol] + Diphosphate [cytosol] + Tetradecanoyl-CoA (n-C14:0CoA) [cytosol]. Fatty-acid-CoA ligase (tetradecanoate transport via vectoral Co-A coupling), no gene assigned.
- H2O + Tetradecanoyl-CoA (n-C14:0CoA) → CoA + H+ + Tetradecanoate (n-C14:0) in the cytosol. Fatty-acid-CoA thioesterase (tetradecanoate) (EC 3.1.2.2), no gene assigned.
- Tetradecenoate (n-C14:1) [periplasm] + ATP C10H12N5O13P3 [cytosol] + CoA [cytosol] + H+ [periplasm] → AMP C10H12N5O7P [cytosol] + H+ [cytosol] + Diphosphate [cytosol] + Tetradecenoyl-CoA (n-C14:1CoA) [cytosol]. Fatty-acid-CoA ligase (tetradecenoate transport via vectoral Co-A coupling), no gene assigned.
- Tetradecenoyl-CoA (n-C14:1CoA) + H2O → CoA + H+ + Tetradecenoate (n-C14:1) in the cytosol. Fatty-acid-CoA thioesterase (tetradecenoate), no gene assigned.
- Hexadecanoate (n-C16:0) [periplasm] + ATP C10H12N5O13P3 [cytosol] + CoA [cytosol] + H+ [periplasm] → AMP C10H12N5O7P [cytosol] + H+ [cytosol] + Palmitoyl-CoA (n-C16:0CoA) [cytosol] + Diphosphate [cytosol]. Fatty-acid-CoA ligase (hexadecanoate transport via vectoral Co-A coupling), no gene assigned.
- H2O + Palmitoyl-CoA (n-C16:0CoA) → CoA + H+ + Hexadecanoate (n-C16:0) in the cytosol. Fatty-acid-CoA thioesterase (hexadecanoate) (EC 3.1.2.2, 3.1.2.22), no gene assigned.
- Hexadecenoate (n-C16:1) [periplasm] + ATP C10H12N5O13P3 [cytosol] + CoA [cytosol] + H+ [periplasm] → AMP C10H12N5O7P [cytosol] + H+ [cytosol] + Hexadecenoyl-CoA (n-C16:1CoA) [cytosol] + Diphosphate [cytosol]. Fatty-acid-CoA ligase (hexadecenoate transport via vectoral Co-A coupling), no gene assigned.
- Hexadecenoyl-CoA (n-C16:1CoA) + H2O → CoA + H+ + Hexadecenoate (n-C16:1) in the cytosol. Fatty-acid-CoA thioesterase (hexadecenoate), no gene assigned.
- Octadecanoate (n-C18:0) [periplasm] + ATP C10H12N5O13P3 [cytosol] + CoA [cytosol] + H+ [periplasm] → AMP C10H12N5O7P [cytosol] + H+ [cytosol] + Diphosphate [cytosol] + Stearoyl-CoA (n-C18:0CoA) [cytosol]. Fatty-acid-CoA ligase (octadecanoate transport via vectoral Co-A coupling), no gene assigned.
- H2O + Stearoyl-CoA (n-C18:0CoA) → CoA + H+ + Octadecanoate (n-C18:0) in the cytosol. Fatty-acid-CoA thioesterase (octadecanoate) (EC 3.1.2.2), no gene assigned.
- Octadecenoate (n-C18:1) [periplasm] + ATP C10H12N5O13P3 [cytosol] + CoA [cytosol] + H+ [periplasm] → AMP C10H12N5O7P [cytosol] + H+ [cytosol] + Octadecenoyl-CoA (n-C18:1CoA) [cytosol] + Diphosphate [cytosol]. Fatty-acid-CoA ligase (octadecenoate transport via vectoral Co-A coupling), no gene assigned.
- Octadecenoyl-CoA (n-C18:1CoA) + H2O → CoA + H+ + Octadecenoate (n-C18:1) in the cytosol. Fatty-acid-CoA thioesterase (octadecenoate), no gene assigned.
- Hexanoate (n-C6:0) [periplasm] + ATP C10H12N5O13P3 [cytosol] + CoA [cytosol] + H+ [periplasm] → AMP C10H12N5O7P [cytosol] + H+ [cytosol] + Hexanoyl-CoA (n-C6:0CoA) [cytosol] + Diphosphate [cytosol]. Fatty-acid-CoA ligase (hexanoate transport via vectoral Co-A coupling), no gene assigned.
- H2O + Hexanoyl-CoA (n-C6:0CoA) → Hexanoate (n-C6:0) + CoA + H+ in the cytosol. Fatty-acid-CoA thioesterase (hexanoate), no gene assigned.
- Octanoate (n-C8:0) [periplasm] + ATP C10H12N5O13P3 [cytosol] + CoA [cytosol] + H+ [periplasm] → AMP C10H12N5O7P [cytosol] + H+ [cytosol] + Octanoyl-CoA (n-C8:0CoA) [cytosol] + Diphosphate [cytosol]. Fatty-acid-CoA ligase (octanoate transport via vectoral Co-A coupling), no gene assigned.
- H2O + Octanoyl-CoA (n-C8:0CoA) → CoA + H+ + Octanoate (n-C8:0) in the cytosol. Fatty-acid-CoA thioesterase (octanoate), no gene assigned.
- D-Glucosamine 1-phosphate + Acetyl-CoA → N-Acetyl-D-glucosamine 1-phosphate + CoA + H+ in the cytosol. Glucosamine-1-phosphate N-acetyltransferase (EC 2.3.1.157, 2.3.1.4), no gene assigned.
- N-Acetyl-D-glucosamine 1-phosphate + H+ + UTP C9H11N2O15P3 → Diphosphate + UDP-N-acetyl-D-glucosamine in the cytosol. UDP-N-acetylglucosamine diphosphorylase (EC 2.7.7.23), no gene assigned.
- UDP-N-acetyl-D-glucosamine + Undecaprenyl phosphate → UMP C9H11N2O9P + Undecaprenyl diphospho N-acetyl-glucosamine in the cytosol. UDP-N-acetylglucosamine:undecaprenylphosphate N-acetylglucosamine -1-phosphate transferase, no gene assigned.
- UDP-N-acetyl-D-mannosaminouronate + Undecaprenyl diphospho N-acetyl-glucosamine → UDP C9H11N2O12P2 + H+ + Undecaprenyl-diphospho-N-acetylglucosamine-N-acetylmannosaminuronate in the cytosol. UDP-N-acetyl-D-mannosaminuronic acid transferase (EC 2.4.1.180), no gene assigned.
- DTDP-4-acetamido-4,6-dideoxy-D-galactose + Undecaprenyl-diphospho-N-acetylglucosamine-N-acetylmannosaminuronate → DTDP C10H13N2O11P2 + Undecaprenyl-diphospho N-acetylglucosamine-N-acetylmannosaminuronate-N-acetamido-4,6-dideoxy-D-galactose + H+ in the cytosol. DTDP-N-4-acetamido-4,6-dideoxy-D-galactose transferase (EC 2.4.1.325), no gene assigned.
- UDP-N-acetyl-D-glucosamine ⇌ UDP-N-acetyl-D-mannosamine in the cytosol. UDP-N-acetylglucosamine 2-epimerase (EC 5.1.3.14), no gene assigned.
- UDP-N-acetyl-D-mannosamine + H2O + 2 NAD+ → 3 H+ + 2 NADH + UDP-N-acetyl-D-mannosaminouronate in the cytosol. UDP-N-acetyl-D-mannosamine oxidoreductase (EC 1.1.1.336), no gene assigned.
- Phosphoenolpyruvate + UDP-N-acetyl-D-glucosamine → UDP-N-acetyl-3-O-(1-carboxyvinyl)-D-glucosamine + Phosphate in the cytosol. UDP-N-acetylglucosamine 1-carboxyvinyltransferase (EC 2.5.1.7), no gene assigned.
- H+ + NADPH + UDP-N-acetyl-3-O-(1-carboxyvinyl)-D-glucosamine → NADP+ + UDP-N-acetylmuramate in the cytosol. UDP-N-acetylenolpyruvoylglucosamine reductase (EC 1.3.1.98), no gene assigned.
- UDP-N-acetylmuramate + ala-L + ATP C10H12N5O13P3 → ADP C10H12N5O10P2 + H+ + Phosphate + UDP-N-acetylmuramoyl-L-alanine in the cytosol. UDP-N-acetylmuramoyl-L-alanine synthetase (EC 6.3.2.8), no gene assigned.
- UDP-N-acetylmuramoyl-L-alanine + ATP C10H12N5O13P3 + glu-D → ADP C10H12N5O10P2 + H+ + Phosphate + UDP-N-acetylmuramoyl-L-alanyl-D-glutamate in the cytosol. UDP-N-acetylmuramoyl-L-alanyl-D-glutamate synthetase (EC 6.3.2.9), no gene assigned.
- UDP-N-acetylmuramoyl-L-alanyl-D-glutamate + Meso-2,6-Diaminoheptanedioate + ATP C10H12N5O13P3 → UDP-N-acetylmuramoyl-L-alanyl-D-gamma-glutamyl-meso-2,6-diaminopimelate + ADP C10H12N5O10P2 + H+ + Phosphate in the cytosol. UDP-N-acetylmuramoyl-L-alanyl-D-glutamyl-meso-2,6-diaminopimelate synthetase (EC 6.3.2.13), no gene assigned.
- DTTP C10H13N2O14P3 + D-Glucose 1-phosphate + H+ → DTDPglucose + Diphosphate in the cytosol. Glucose-1-phosphate thymidylyltransferase (EC 2.7.7.24), no gene assigned.
- DTDPglucose → DTDP-4-dehydro-6-deoxy-D-glucose + H2O in the cytosol. DTDPglucose 4,6-dehydratase (EC 4.2.1.46), no gene assigned.
- DTDP-4-dehydro-6-deoxy-D-glucose + glu-L → 2-Oxoglutarate + DTDP-4-amino-4,6-dideoxy-D-galactose in the cytosol. DTDP-4-amino-4,6-dideoxy-D-glucose transaminase (EC 2.6.1.59), no gene assigned.
- DTDP-4-amino-4,6-dideoxy-D-galactose + Acetyl-CoA → CoA + DTDP-4-acetamido-4,6-dideoxy-D-galactose + H+ in the cytosol. DTDP-4-amino-4,6-dideoxy-D-glucose acetyltransferase (EC 2.3.1.210), no gene assigned.
- DTDP-4-dehydro-6-deoxy-D-glucose → DTDP-4-dehydro-6-deoxy-L-mannose in the cytosol. DTDP-4-dehydrorhamnose 3,5-epimerase (EC 5.1.3.13), no gene assigned.
- DTDP-4-dehydro-6-deoxy-L-mannose + H+ + NADPH → DTDP-L-rhamnose + NADP+ in the cytosol. DTDP-4-dehydrorhamnose reductase (EC 1.1.1.133), no gene assigned.
- D-Glucose 1-phosphate + H+ + UTP C9H11N2O15P3 → Diphosphate + UDPglucose in the cytosol. UTP-glucose-1-phosphate uridylyltransferase (irreversible) (EC 2.7.7.64, 2.7.7.9), no gene assigned.
- H2O + 2 NAD+ + UDPglucose → UDP-D-glucuronate + 3 H+ + 2 NADH in the cytosol. UDPglucose 6-dehydrogenase (EC 1.1.1.22), no gene assigned.
- D-Fructose 6-phosphate + gln-L → D-Glucosamine 6-phosphate + glu-L in the cytosol. Glutamine-fructose-6-phosphate transaminase (EC 2.6.1.16), no gene assigned.
- D-Glucosamine 1-phosphate ⇌ D-Glucosamine 6-phosphate in the cytosol. Phosphoglucosamine mutase (EC 5.4.2.10), no gene assigned.
- glu-D ⇌ glu-L in the cytosol. Glutamate racemase (EC 5.1.1.3), no gene assigned.
- mi1p-D + H2O → Myo-Inositol + Phosphate in the cytosol. Myo-inositol 1-phosphatase (EC 3.1.3.25), no gene assigned.
- H2O + Undecaprenyl diphosphate → H+ + Phosphate + Undecaprenyl phosphate in the cytosol. Undecaprenyl-diphosphatase, no gene assigned.
- H2O + Undecaprenyl diphosphate → H+ + Phosphate + Undecaprenyl phosphate in the periplasm. Undecaprenyl-diphosphatase (periplasm), no gene assigned.
- UDPgalactose → UDP-D-galacto-1,4-furanose in the cytosol. UDPgalactopyranose mutase (EC 5.4.99.9), no gene assigned.
- GDP-4-dehydro-6-deoxy-D-mannose → GDP-4-oxo-L-fucose in the cytosol. GDP-4-dehydro-6-deoxy-D-mannose epimerase (EC 5), no gene assigned.
- GDP-4-oxo-L-fucose + H+ + NADPH → GDP-L-fucose + NADP+ in the cytosol. GDP-4-oxo-L-fucose reductase (EC 1.1.1.271), no gene assigned.
- GDP-D-mannose + H2O → D-Mannose + GDP C10H12N5O11P2 + H+ in the cytosol. GDP-mannose mannosyl hydrolase, no gene assigned.
- GDP-D-mannose + H2O → D-Mannose 1-phosphate + GMP C10H12N5O8P + 2 H+ in the cytosol. GDP-mannose phyrophosphatase (EC 3.6.1.-, 3.6.1.21), no gene assigned.
- GDP C10H12N5O11P2 + H+ + D-Mannose 1-phosphate → GDP-D-mannose + Phosphate in the cytosol. Mannose-1-phosphate guanylyltransferase (GDP) (EC 2.7.7.22), no gene assigned.
- GDP-D-mannose → GDP-4-dehydro-6-deoxy-D-mannose + H2O in the cytosol. GDP-D-mannose dehydratase (EC 4.2.1.47), no gene assigned.